Carbohydrate Metabolism in an organism or community that the file does not name
Subsystem of SRR9205995.asm1 (Gibbons-Lab/2021_microbiome_course_data), a genome-scale metabolic model of an organism or community that the file does not name. It holds 9 reactions and 5 genes.
The model file names no subsystems; reactions are grouped by the subsystem or pathway that their identifiers have in BiGG, VMH, KEGG or MetaCyc, so a group may be only a fragment of its pathway.

reaction | equation | compartment | EC | gene rule | PMID
AMANK_1: N-acetyl-D-mannosamine kinase | N-Acetyl-D-mannosamine + ATP → N-Acetyl-D-mannosamine 6-phosphate + ADP + H+ | cytosol | - | k141_35_22 | -
GLCE: Alpha-D-Glucose 1-epimerase | D-Glucose ⇌ Beta-D-Glucose | cytosol | - | - | -
GLCBPP: ATP D-glucose 6-phosphotransferase | ATP + Beta-D-Glucose → ADP + Beta D glucose 6 phosphate + H+ | cytosol | - | k141_20_57 | -
GNK_1: Gluconokinase | ATP + D-Gluconate → 6-Phospho-D-gluconate + ADP + H+ | cytosol | - | - | -
GalMr: Aldose 1-epimerase | Alpha D-glucose ⇌ D-Glucose | cytosol | 5.1.3.3 | k141_30_67 | -
HEX1_1: Hexokinase (D-glucose:ATP) | ATP + D-Glucose → ADP + D-Glucose 6-phosphate + H+ | cytosol | - | k141_20_57 | -
HEX7_1: Hexokinase (D-fructose:ATP) | ATP + D-Fructose → ADP + D-Fructose 6-phosphate + H+ | cytosol | - | k141_44_79 | -
NADS1_1: NAD synthase (nh3) | ATP + Deamino-NAD+ + Ammonium → AMP + NAD+ + Diphosphate + H+ | cytosol | - | k141_9_30 | -
RBK2: Ribokinase reversible | ATP + D-Ribose → ADP + Alpha-D-Ribose 5-phosphate + H+ | cytosol | - | k141_44_79 | -